SGB_010 (petemeng/metagenomics-best-practices): polyhydroxybutanoate biosynthesis
Organism: an organism or community that the file does not name
20 reactions and 1 gene.

1. Succinyl-CoA:acetyl-CoA C-acyltransferase, EC 2.3.1.16, 2.3.1.9
   CoA + 3-Oxoadipyl-CoA -> Acetyl-CoA + Succinyl-CoA  (cytosol)
   Genes: SGB_010__k141_19177_167

2. Acetyl-CoA:acetyl-CoA C-acetyltransferase, EC 2.3.1.9
   2 Acetyl-CoA <-> CoA + Acetoacetyl-CoA  (cytosol)
   Genes: SGB_010__k141_19177_167

3. acetyl-CoA:propanoyl-CoA 2-C-acetyltransferase, EC 2.3.1.16, 2.3.1.9
   Acetyl-CoA + Propionyl-CoA <-> CoA + 2-Methylacetoacetyl-CoA  (cytosol)
   Genes: SGB_010__k141_19177_167

4. butanoyl-CoA:acetyl-CoA C-butanoyltransferase, EC 2.3.1.9
   Acetyl-CoA + Butyryl-CoA <-> CoA + 3-Oxohexanoyl-CoA  (cytosol)
   Genes: SGB_010__k141_19177_167

5. Octanoyl-CoA:acetyl-CoA C-acyltransferase, EC 2.3.1.16, 2.3.1.9
   Acetyl-CoA + Octanoyl-CoA <-> CoA + 3-Oxodecanoyl-CoA  (cytosol)
   Genes: SGB_010__k141_19177_167

6. myristoyl-CoA:acetylCoA C-myristoyltransferase, EC 2.3.1.16, 2.3.1.9
   Acetyl-CoA + Myristoyl-CoA <-> CoA + 3-Oxopalmitoyl-CoA  (cytosol)
   Genes: SGB_010__k141_19177_167

7. Decanoyl-CoA:acetyl-CoA C-acyltransferase, EC 2.3.1.16, 2.3.1.9
   Acetyl-CoA + Decanoyl-CoA <-> CoA + 3-Oxododecanoyl-CoA  (cytosol)
   Genes: SGB_010__k141_19177_167

8. Hexanoyl-CoA:acetyl-CoA C-acyltransferase, EC 2.3.1.16, 2.3.1.9
   Acetyl-CoA + Hexanoyl-CoA <-> CoA + 3-Oxooctanoyl-CoA  (cytosol)
   Genes: SGB_010__k141_19177_167

9. rxn03796, EC 2.3.1.16, 2.3.1.9
   CoA + Benzoyl acetyl-CoA <-> H+ + Acetyl-CoA + Benzoyl-CoA  (cytosol)
   Genes: SGB_010__k141_19177_167

10. Acyl-CoA:acetyl-CoA C-acyltransferase, EC 2.3.1.16, 2.3.1.9
   Acetyl-CoA + Acyl-CoA <-> CoA + 3-Oxoacyl-CoA  (cytosol)
   Genes: SGB_010__k141_19177_167

11. Lauroyl-CoA:acetyl-CoA C-acyltransferase, EC 2.3.1.16, 2.3.1.9
   Acetyl-CoA + Lauroyl-CoA <-> CoA + 3-Oxotetradecanoyl-CoA  (cytosol)
   Genes: SGB_010__k141_19177_167

12. rxn07681, EC 2.3.1.16, 2.3.1.9
   Acetyl-CoA + OPC6-CoA <-> CoA + 3-Oxo-OPC8-CoA  (cytosol)
   Genes: SGB_010__k141_19177_167

13. rxn07685, EC 2.3.1.16, 2.3.1.9
   Acetyl-CoA + OPC4-CoA <-> CoA + 3-Oxo-OPC6-CoA  (cytosol)
   Genes: SGB_010__k141_19177_167

14. rxn07689, EC 2.3.1.16, 2.3.1.9
   Acetyl-CoA + (+)-7-Isojasmonic acid CoA <-> CoA + 3-Oxo-OPC4-CoA  (cytosol)
   Genes: SGB_010__k141_19177_167

15. rxn07727, EC 2.3.1.16, 2.3.1.9
   Acetyl-CoA + (4Z,7Z,10Z,13Z,16Z,19Z)-Docosahexaenoyl-CoA <-> CoA + (6Z,9Z,12Z,15Z,18Z,21Z)-3-Oxotetracosahexa-6,9,12,15,18,21-enoyl-CoA  (cytosol)
   Genes: SGB_010__k141_19177_167

16. rxn07743, EC 2.3.1.16, 2.3.1.9
   Acetyl-CoA + (4Z,7Z,10Z,13Z,16Z)-Docosapentaenoyl-CoA <-> CoA + (6Z,9Z,12Z,15Z,18Z)-3-Oxotetracosapenta-6,9,12,15,18-enoyl-CoA  (cytosol)
   Genes: SGB_010__k141_19177_167

17. 7-methyl-3-oxo-6-octenoyl-CoA:acetyl-CoA C-acyltransferase, EC 2.3.1.16, 2.3.1.9
   CoA + 7-Methyl-3-oxo-6-octenoyl-CoA <-> Acetyl-CoA + 5-Methylhex-4-enoyl-CoA  (cytosol)
   Genes: SGB_010__k141_19177_167

18. 3-methylcrotonyl-CoA:acetyl-CoA C-acyltransferase, EC 2.3.1.16, 2.3.1.9
   CoA + 5-Methyl-3-oxo-4-hexenoyl-CoA <-> H+ + Acetyl-CoA + Dimethylacryloyl-CoA  (cytosol)
   Genes: SGB_010__k141_19177_167

19. acetyl-CoA C-acyltransferase, putative / 3-ketoacyl-CoA thiolase, putative, EC 2.3.1.16, 2.3.1.9
   CoA + 3alpha,7alpha-Dihydroxy-5beta-24-oxocholestanoyl-CoA -> Propionyl-CoA + Chenodeoxyglycocholoyl-CoA  (cytosol)
   Genes: SGB_010__k141_19177_167

20. 3-ketoacyl-CoA thiolase, EC 2.3.1.16, 2.3.1.9
   CoA + 3-Oxostearoyl-CoA -> H+ + Acetyl-CoA + Palmitoyl-CoA  (cytosol)
   Genes: SGB_010__k141_19177_167